# Degradation of aromatic compounds - Proteus penneri
KEGG pathway ppee01220
Organism: Proteus penneri (Prokaryotes > Bacteria > Enterobacteria > Proteus)
Genes are placed on KEGG's reference pathway by orthology. The organism may not use every step.
Only part of this genome's gene assignments is listed here.
Class: Pathway map

## Reactions
* 2-Hydroxymuconate <=> gamma-Oxalocrotonate (R03966, EC 5.3.2.6). Catalysed by 4-oxalocrotonate tautomerase: I6G31_10900.
* Acetaldehyde => Acetyl-CoA. Acetaldehyde + CoA + NAD+ <=> Acetyl-CoA + NADH + H+ (R00228, EC 1.2.1.10). Catalysed by acetaldehyde dehydrogenase / alcohol dehydrogenase: adhE (I6G31_17460).
* 2-Hydroxy-5-methyl-cis,cis-muconate <=> 2-Oxo-5-methyl-cis-muconate (R05389, EC 5.3.2.6). Catalysed by 4-oxalocrotonate tautomerase: I6G31_10900.
* Phenol => 4-Hydroxybenzoate. 4-Hydroxybenzoate <=> Phenol + CO2 (R01238, EC 4.1.1.61). Catalysed by flavin prenyltransferase: I6G31_15955.
* 4-Hydroxyphenylacetate => 3,4-Dihydroxyphenylacetate. 4-Hydroxyphenylacetate + Oxygen + NADH + H+ <=> 3,4-Dihydroxyphenylacetate + NAD+ + H2O (R02698, EC 1.14.14.9). Catalysed by flavin reductase (NADH): hpaC (I6G31_05375).
* 1-Hydroxymethylnaphthalene => 1-Naphthaldehyde. 1-Hydroxymethylnaphthalene + NAD+ <=> 1-Naphthaldehyde + NADH + H+ (R06917, EC 1.1.1.1). Catalysed by S-(hydroxymethyl)glutathione dehydrogenase / alcohol dehydrogenase: I6G31_04480; acetaldehyde dehydrogenase / alcohol dehydrogenase: adhE; alcohol dehydrogenase: yiaY (I6G31_03750).
* (2-Naphthyl)methanol => 2-Naphthaldehyde. (2-Naphthyl)methanol + NAD+ <=> 2-Naphthaldehyde + NADH + H+ (R06927, EC 1.1.1.1). Catalysed by S-(hydroxymethyl)glutathione dehydrogenase / alcohol dehydrogenase: I6G31_04480; acetaldehyde dehydrogenase / alcohol dehydrogenase: adhE; alcohol dehydrogenase: yiaY.
